Cardiolipin Biosynthesis CL(18:4(6Z,9Z,12Z,15Z)/22:5(4Z,7Z,10Z,13Z,16Z)/18:1(9Z)/20:3(11Z,14Z,17Z)) (PW222197)

Organism: Homo sapiens
Category: Metabolic

Description:
Cardiolipin (CL) is an important component of the inner mitochondrial membrane where it constitutes about 20% of the total lipid composition. It is essential for the optimal function of numerous enzymes that are involved in mitochondrial energy metabolism (Wikipedia). Cardiolipin biosynthesis occurs mainly in the mitochondria, but there also exists an alternative synthesis route for CDP-diacylglycerol that takes place in the endoplasmic reticulum. This second route may supplement this pathway. All membrane-localized enzymes are coloured dark green in the image. First, dihydroxyacetone phosphate (or glycerone phosphate) from glycolysis is used by the cytosolic enzyme glycerol-3-phosphate dehydrogenase [NAD(+)] to synthesize sn-glycerol 3-phosphate. Second, the mitochondrial outer membrane enzyme glycerol-3-phosphate acyltransferase esterifies an acyl-group to the sn-1 position of sn-glycerol 3-phosphate to form 1-acyl-sn-glycerol 3-phosphate (lysophosphatidic acid or LPA). Third, the enzyme 1-acyl-sn-glycerol-3-phosphate acyltransferase converts LPA into phosphatidic acid (PA or 1,2-diacyl-sn-glycerol 3-phosphate) by esterifying an acyl-group to the sn-2 position of the glycerol backbone. PA is then transferred to the inner mitochondrial membrane to continue cardiolipin synthesis. Fourth, magnesium-dependent phosphatidate cytidylyltransferase catalyzes the conversion of PA into CDP-diacylglycerol. Fifth, CDP-diacylglycerol--glycerol-3-phosphate 3-phosphatidyltransferase synthesizes phosphatidylglycerophosphate (PGP). Sixth, phosphatidylglycerophosphatase and protein-tyrosine phosphatase dephosphorylates PGP to form phosphatidylglycerol (PG). Last, cardiolipin synthase catalyzes the synthesis of cardiolipin by transferring a phosphatidyl group from a second CDP-diacylglycerol to PG. It requires a divalent metal cation cofactor.

Reactions among these elements:
1. Dihydroxyacetone phosphate + NADH => Glycerol 3-phosphate + NAD; catalyst: Glycerol-3-phosphate dehydrogenase [NAD(+)], cytoplasmic (GPD1)
2. Stearidonoyl-CoA + Glycerol 3-phosphate => Coenzyme A + LysoPA(18:4(6Z,9Z,12Z,15Z)/0:0); catalyst: Glycerol-3-phosphate acyltransferase (GPAM)
3. LysoPA(18:4(6Z,9Z,12Z,15Z)/0:0) + Osbondoyl-CoA => Coenzyme A + PA(18:4(6Z,9Z,12Z,15Z)/22:5(4Z,7Z,10Z,13Z,16Z)); catalyst: 1-Acyl-sn-glycerol-3-phosphate acyltransferase epsilon

Proteins:
Glycerol-3-phosphate dehydrogenase [NAD(+)], cytoplasmic (GPD1, P21695); 1-Acyl-sn-glycerol-3-phosphate acyltransferase epsilon (AGPAT5, Q9NUQ2); Phosphatidate cytidylyltransferase 2 (CDS2, O95674); CDP-diacylglycerol--glycerol-3-phosphate 3-phosphatidyltransferase, mitochondrial (PGS1, Q32NB8); Phosphatidylglycerophosphatase and protein-tyrosine phosphatase 1 (PTPMT1, Q8WUK0); Cardiolipin synthase (CRLS1, Q9UJA2); Glycerol-3-phosphate acyltransferase

Genes in the diagram:
GPAM

Metabolites:
Coenzyme A; Cytidine monophosphate; Cytidine triphosphate; Dihydroxyacetone phosphate; Glycerol 3-phosphate; Hydrogen Ion; LysoPA(18:4(6Z,9Z,12Z,15Z)/0:0); NAD; NADH; Osbondoyl-CoA; PA(18:4(6Z,9Z,12Z,15Z)/22:5(4Z,7Z,10Z,13Z,16Z)); PG(16:0/16:0); Phosphate; Pyrophosphate; Stearidonoyl-CoA; Water

References:
PMID 16678169, PMID 21173190, PMID 22409430, PMID 18238778, PMID 16460752